Exchange and demand reactions in Methylotuvimicrobium alcaliphilum 20Z
Subsystem of KBase model GCF_000968535.2, a genome-scale metabolic model of Methylotuvimicrobium alcaliphilum 20Z. It holds 62 reactions.

Boundary reactions, extracellular space, leaves the system: CO2; Gly-Gln; Succinate; ethanesulfonate; Fumarate; Gly-Tyr; Gly-Phe; ala-L-asp-L; Isethionate; Gly-Cys; ala-L-glu-L; Gly-Leu; methanesulfonate; Nitrate; Hg2+; gly-glu-L; met-L-ala-L; Nitrite; MOPS; Sulfoacetate; Ala-His; hexanesulfonate; butanesulfonate; Gly-Met; Taurine; Cys-Gly; H2S2O3; ala-L-Thr-L; Ala-Gln; L-Cysteate; Cd2+; Cbl; L-alanylglycine; Ala-Leu; gly-pro-L; gly-asn-L; L-Glutamate; gly-asp-L; PPi; Pb; L-Proline.

Boundary reactions, extracellular space, both ways: Fe2+; Co2+; Zn2+; Mg; Cl-; Mn2+; fe3; D-Glucose; NH3; Na+; Phosphate; Ca2+; K+; O2; H+; H2O; Cu2+; Sulfate.

Boundary reactions, cytosol, leaves the system: glycogen(n-1); S-Adenosyl-4-methylthio-2-oxobutanoate; Biomass.